Membrane bioenergetics in an organism or community that the file does not name
Subsystem of NT5020 (franciscozorrilla/melanie_screen_GEMs), a genome-scale metabolic model of an organism or community that the file does not name. It holds 4 reactions and 1 gene.
The model file names no subsystems; reactions are grouped by the subsystem or pathway that their identifiers have in BiGG, VMH, KEGG or MetaCyc, so a group may be only a fragment of its pathway.

1. Menaquinol oxidase  71 protons (CYTB_B2)
   2 H+ [cytosol] + 0.5 O2 [cytosol] + Menaquinol 7 [cytosol] -> H2O [cytosol] + 2 H+ [extracellular space] + Menaquinone 7 [cytosol]

2. NADH dehydrogenase  Menaquinone 7  no proton (NADH4)
   H+ + NADH + Menaquinone 7 -> NAD+ + Menaquinol 7  (cytosol)
   Genes: NC_014370_1_109

3. Menauinol oxidase  72 protons (CYTB_B3)
   4 H+ [cytosol] + 0.5 O2 [cytosol] + Menaquinol 7 [cytosol] -> H2O [cytosol] + 4 H+ [extracellular space] + Menaquinone 7 [cytosol]

4. Nitrate reductase (NTR3B)
   2 H+ [cytosol] + Nitrate [cytosol] + Menaquinol 7 [cytosol] -> H2O [cytosol] + Nitrite [cytosol] + 2 H+ [extracellular space] + Menaquinone 7 [cytosol]